Sulfur cycle - Desulfohalobium retbaense
KEGG pathway drt01320
Organism: Desulfohalobium retbaense (Prokaryotes > Bacteria > Thermodesulfobacteriota > Desulfohalobium)
Projected from a reference pathway through KEGG orthologs, so not all of it need apply to this organism.
Class: Pathway map

Sulfur is one of the six most common chemical elements CHNOPS that constitute living organisms. This map shows a biogeochemical cycle of sulfur compounds and how different microorganisms are responsible for chemical transformations under different environments including atmospheric, hydrospheric and lithospheric environments. Details of chemical reactions and responsible enzymes are shown in map00920 for Sulfur metabolism. Here chemical transformations are represented by KEGG modules, including sulfur reduction from elemental sulfur to hydrogen sulfide by sulfur-reducing bacteria and archaea, sulfide oxidation from hydrogen sulfide to elemental sulfur by sulfur-oxidizing phototrophs, sulfur oxidataion from thiosulfate to sulfate by sulfur-oxidizing chemotrophs, dissimilatory sulfate reduction by sulfate-reducing bacteria and archaea, and assimilatory sulfate reduction by both prokaryotes and eukaryotes excluding animals.

Dissimilatory sulfate reduction, sulfate => H2S (module M00596, complete in this genome):
(1) Sulfate => Adenylyl sulfate. ATP + Sulfate <=> Diphosphate + Adenylyl sulfate (R00529, EC 2.7.7.4). Catalysed by sulfate adenylyltransferase: Dret_1968, Dret_2034.
(2) Adenylyl sulfate => Sulfite. AMP + Sulfite + FAD <=> Adenylyl sulfate + FADH2 (R08553, EC 1.8.99.2). Catalysed by adenylylsulfate reductase, subunit A: aprA (Dret_1966); adenylylsulfate reductase, subunit B: aprB (Dret_1967).
(3) Sulfite => Protein-trisulfide. Protein-trisulfide + NAD+ + 3 H2O <=> Protein dithiol + Sulfite + NADH + H+ (R00861, EC 1.8.1.22). Catalysed by dissimilatory sulfite reductase alpha subunit: dsrA (Dret_0244); dissimilatory sulfite reductase beta subunit: dsrB (Dret_0245).
(4) Protein-trisulfide => Hydrogen sulfide. Hydrogen sulfide + Protein dithiol + 2 p-Benzoquinone <=> Protein-trisulfide + 2 Hydroquinone (R13227, EC 1.8.5.10). Catalysed by [DsrC]-trisulfide reductase subunit M: dsrM (Dret_0235); [DsrC]-trisulfide reductase subunit K: dsrK (Dret_0236); [DsrC]-trisulfide reductase subunit J: dsrJ (Dret_0237); [DsrC]-trisulfide reductase subunit O: dsrO (Dret_0238); [DsrC]-trisulfide reductase subunit P: dsrP (Dret_0239).

Assimilatory sulfate reduction, sulfate => H2S (module M00176, partly present):
(1) Sulfate => Adenylyl sulfate. Reaction R00529 (Dret_1968, Dret_2034), as in step 1 of module M00596.
(2) Adenylyl sulfate => 3'-Phosphoadenylyl sulfate. ATP + Adenylyl sulfate <=> ADP + 3'-Phosphoadenylyl sulfate (R00509, EC 2.7.1.25). Catalysed by adenylylsulfate kinase: Dret_1592.
(3) 3'-Phosphoadenylyl sulfate => Sulfite. Thioredoxin + 3'-Phosphoadenylyl sulfate <=> Thioredoxin disulfide + Sulfite + Adenosine 3',5'-bisphosphate (R02021, EC 1.8.4.8). Catalysed by phosphoadenosine phosphosulfate reductase: Dret_1765.
(4) Sulfite => Hydrogen sulfide. Reaction R00858 or R00859. No gene is listed for this step.

Further reactions:
  Hydrogen sulfide => L-Cysteine. O-Acetyl-L-serine + Hydrogen sulfide <=> L-Cysteine + Acetate (R00897, EC 2.5.1.47). Catalysed by cysteine synthase: Dret_1385.
  Links S,S-Dimethyl-beta-propiothetin and Acrylic acid + Dimethyl sulfide. S,S-Dimethyl-beta-propiothetin <=> Dimethyl sulfide + Acrylic acid (R02574, EC 4.4.1.3). Catalysed by dimethylpropiothetin dethiomethylase: Dret_1468.

Modules complete in this genome:
  Cysteine biosynthesis, serine => cysteine (M00021)
  Dissimilatory sulfate reduction, sulfate => H2S (M00596)
